1637511.0 (lanl/friendlyNets): Pyrimidine metabolism
Organism: Bacteroides sp. N54.MGS-20
59 reactions and 36 genes.
The model file names no subsystems; reactions are grouped by the subsystem or pathway that their identifiers have in BiGG, VMH, KEGG or MetaCyc, so a group may be only a fragment of its pathway.

1. ATP:CMP phosphotransferase (rxn00364_c0), EC 2.7.4.14, 2.7.4.25
   ATP + CMP + H+ <-> ADP + CDP  (cytosol)
   Genes: WP_005781380.1 or WP_122142487.1

2. 2'-Deoxycytidine diphosphate:oxidized-thioredoxin 2'-oxidoreductase (rxn06076_c0), EC 1.17.4.1
   CDP + trdrd -> H2O + dCDP + trdox  (cytosol)
   Genes: WP_122141982.1 or WP_005808712.1

3. ATP:dCDP phosphotransferase (rxn01673_c0), EC 2.7.4.6
   dCDP + ATP <-> dCTP + ADP  (cytosol)
   Genes: WP_005781616.1

4. dCTP:cytidine 5'-phosphotransferase (rxn01705_c0), EC 2.7.1.48
   Cytidine + dCTP <-> CMP + H+ + dCDP  (cytosol)
   Genes: WP_005807461.1 or WP_122142246.1

5. ATP:dCMP phosphotransferase (rxn01219_c0), EC 2.7.4.14, 2.7.4.25
   dCMP + ATP + H+ <-> ADP + dCDP  (cytosol)
   Genes: WP_005781380.1 or WP_122142487.1

6. dCTP:uridine 5'-phosphotransferase (rxn01674_c0), EC 2.7.1.48
   Uridine + dCTP <-> H+ + UMP + dCDP  (cytosol)
   Genes: WP_005807461.1 or WP_122142246.1

7. dATP:uridine 5'-phosphotransferase (rxn01129_c0), EC 2.7.1.48
   dATP + Uridine <-> dADP + H+ + UMP  (cytosol)
   Genes: WP_005807461.1 or WP_122142246.1

8. Uridine 5'-monophosphate phosphohydrolase (rxn00708_c0), EC 3.1.3.5
   H2O + UMP -> Phosphate + Uridine  (cytosol)
   Genes: WP_122141725.1 or WP_005808913.1 or WP_005810696.1 or WP_122141473.1 or WP_005775478.1 or WP_122143179.1

9. dTTP:uridine 5'-phosphotransferase (rxn01516_c0), EC 2.7.1.48
   Uridine + TTP -> H+ + UMP + dTDP  (cytosol)
   Genes: WP_005807461.1 or WP_122142246.1

10. dGTP:uridine 5'-phosphotransferase (rxn01370_c0), EC 2.7.1.48
   dGTP + Uridine <-> H+ + UMP + dGDP  (cytosol)
   Genes: WP_005807461.1 or WP_122142246.1

11. ATP:UMP phosphotransferase (rxn00119_c0), EC 2.7.4.14, 2.7.4.22, 2.7.4.4
   ATP + H+ + UMP <-> ADP + UDP  (cytosol)
   Genes: WP_005775381.1

12. dUTP:uridine 5'-phosphotransferase (rxn01679_c0), EC 2.7.1.48
   Uridine + dUTP <-> H+ + UMP + dUDP  (cytosol)
   Genes: WP_005807461.1 or WP_122142246.1

13. ITP:uridine 5'-phosphotransferase (rxn00715_c0), EC 2.7.1.48
   ITP + Uridine <-> H+ + IDP + UMP  (cytosol)
   Genes: WP_005807461.1

14. ITP:cytidine 5'-phosphotransferase (rxn00707_c0), EC 2.7.1.48
   ITP + Cytidine <-> IDP + CMP + H+  (cytosol)
   Genes: WP_005807461.1

15. dUTP:cytidine 5'-phosphotransferase (rxn01706_c0), EC 2.7.1.48
   dUTP + Cytidine <-> dUDP + CMP + H+  (cytosol)
   Genes: WP_005807461.1 or WP_122142246.1

16. ATP:dUDP phosphotransferase (rxn01678_c0), EC 2.7.4.6
   ATP + dUDP <-> ADP + dUTP  (cytosol)
   Genes: WP_005781616.1

17. dUTP nucleotidohydrolase (rxn01519_c0), EC 3.6.1.19, 3.6.1.23
   H2O + dUTP -> PPi + 2 H+ + dUMP  (cytosol)
   Genes: WP_032541624.1

18. 2'-Deoxyuridine 5'-monophosphate phosphohydrolase (rxn01521_c0), EC 3.1.3.5
   H2O + dUMP -> Phosphate + Deoxyuridine  (cytosol)
   Genes: WP_122141725.1 or WP_005808913.1 or WP_005810696.1 or WP_122141473.1 or WP_005775478.1 or WP_122143179.1 or WP_005775478.1

19. ATP:deoxyuridine 5'-phosphotransferase (rxn01518_c0), EC 2.7.1.21
   ATP + Deoxyuridine -> ADP + H+ + dUMP  (cytosol)
   Genes: WP_005778531.1

20. 5,10-Methylenetetrahydrofolate:dUMP C-methyltransferase (rxn01520_c0), EC 2.1.1.45
   5-10-Methylenetetrahydrofolate + dUMP -> dTMP + Dihydrofolate  (cytosol)
   Genes: WP_032542737.1

21. Thymidylate 5'-phosphohydrolase (rxn01145_c0), EC 3.1.3.35, 3.1.3.5
   dTMP + H2O -> Phosphate + Thymidine  (cytosol)
   Genes: WP_122141725.1 or WP_005808913.1 or WP_005810696.1 or WP_122141473.1 or WP_005775478.1 or WP_122143179.1

22. ATP:thymidine 5'-phosphotransferase (rxn01143_c0), EC 2.7.1.21
   ATP + Thymidine -> ADP + H+ + dTMP  (cytosol)
   Genes: WP_005778531.1

23. ATP:dTMP phosphotransferase (rxn01513_c0), EC 2.7.4.12, 2.7.4.13, 2.7.4.9
   ATP + H+ + dTMP -> ADP + dTDP  (cytosol)

24. ATP:dTDP phosphotransferase (rxn01512_c0), EC 2.7.4.6
   ATP + dTDP <-> ADP + TTP  (cytosol)
   Genes: WP_005781616.1

25. dTTP:cytidine 5'-phosphotransferase (rxn01515_c0), EC 2.7.1.48
   TTP + Cytidine -> CMP + H+ + dTDP  (cytosol)
   Genes: WP_005807461.1 or WP_122142246.1

26. deoxyuridine:orthophosphate 2-deoxy-D-ribosyltransferase (rxn01799_c0), EC 2.4.2.1, 2.4.2.23, 2.4.2.3
   Phosphate + Deoxyuridine <-> Uracil + deoxyribose-1-phosphate  (cytosol)
   Genes: WP_005789915.1 or WP_005807914.1

27. UMP:diphosphate phospho-alpha-D-ribosyltransferase (rxn00711_c0), EC 2.4.2.9
   Uracil + PRPP -> PPi + H+ + UMP  (cytosol)
   Genes: WP_005811733.1

28. dGTP:cytidine 5'-phosphotransferase (rxn01510_c0), EC 2.7.1.48
   dGTP + Cytidine <-> CMP + H+ + dGDP  (cytosol)
   Genes: WP_005807461.1 or WP_122142246.1

29. UTP:uridine 5'-phosphotransferase (rxn00712_c0), EC 2.7.1.48
   UTP + Uridine -> UDP + H+ + UMP  (cytosol)
   Genes: WP_005807461.1 or WP_122142246.1

30. GTP:uridine 5'-phosphotransferase (rxn00713_c0), EC 2.7.1.48
   GTP + Uridine -> GDP + H+ + UMP  (cytosol)
   Genes: WP_005807461.1

31. ATP:uridine 5'-phosphotransferase (rxn00709_c0), EC 2.7.1.48
   ATP + Uridine -> ADP + H+ + UMP  (cytosol)
   Genes: WP_005807461.1

32. dATP:cytidine 5'-phosphotransferase (rxn01128_c0), EC 2.7.1.48
   dATP + Cytidine <-> CMP + H+ + dADP  (cytosol)
   Genes: WP_005807461.1 or WP_122142246.1

33. NADPH:oxidized-thioredoxin oxidoreductase (rxn05289_c0), EC 1.6.4.5, 1.8.1.9
   NADPH + H+ + trdox <-> NADP + trdrd  (cytosol)
   Genes: WP_005775774.1

34. 2'-Deoxyuridine 5'-triphosphate:oxydized-thioredoxin 2'-oxidoreductase (rxn05235_c0), EC 1.17.4.2
   trdrd + CTP -> trdox + H2O + dCTP  (cytosol)
   Genes: WP_122142503.1

35. 2'-Deoxyuridine 5'-triphosphate:oxydized-thioredoxin 2'-oxidoreductase (rxn05236_c0), EC 1.17.4.2
   UTP + trdrd -> H2O + dUTP + trdox  (cytosol)
   Genes: WP_122142503.1

36. 2'-Deoxyuridine 5'-diphosphate:oxidized-thioredoxin 2'-oxidoreductase (rxn06075_c0), EC 1.17.4.1
   UDP + trdrd -> H2O + dUDP + trdox  (cytosol)
   Genes: WP_122141982.1 or WP_005808712.1

37. ATP:CDP phosphotransferase (rxn00409_c0), EC 2.7.4.6
   ATP + CDP <-> ADP + CTP  (cytosol)
   Genes: WP_005781616.1

38. CTP diphosphohydrolase (diphosphate-forming) (rxn00367_c0), EC 3.6.1.-, 3.6.1.65, 3.6.1.8
   H2O + CTP -> PPi + CMP + 2 H+  (cytosol)
   Genes: WP_005775787.1

39. ATP:2'-deoxy-5-hydroxymethylcytidine-5'-diphosphate phosphotransferase (rxn00107_c0), EC 2.7.4.6
   2'-Deoxy-5-hydroxymethylcytidine-5'-diphosphate + ATP -> 2'-Deoxy-5-hydroxymethylcytidine-5'-triphosphate + ADP  (cytosol)
   Genes: WP_005781616.1

40. 2'-Deoxycytidine 5'-monophosphate phosphohydrolase (rxn01218_c0), EC 3.1.3.-, 3.1.3.5
   H2O + dCMP -> Deoxycytidine + Phosphate  (cytosol)
   Genes: WP_122141725.1 or WP_005808913.1 or WP_005810696.1 or WP_122141473.1 or WP_005775478.1 or WP_122143179.1

41. Deoxycytidine aminohydrolase (rxn01800_c0), EC 3.5.4.14, 3.5.4.5
   H2O + H+ + Deoxycytidine -> NH3 + Deoxyuridine  (cytosol)
   Genes: WP_005809459.1

42. dCMP aminohydrolase (rxn01217_c0), EC 3.5.4.12
   H2O + H+ + dCMP -> dUMP + NH3  (cytosol)
   Genes: WP_005775695.1

43. (S)-Dihydroorotate amidohydrolase (rxn01465_c0), EC 3.5.2.3
   H2O + S-Dihydroorotate <-> N-Carbamoyl-L-aspartate + H+  (cytosol)
   Genes: WP_122141785.1

44. 2',3'-Cyclic CMP 3'-nucleotidohydrolase (rxn02762_c0), EC 3.1.4.16
   2',3'-Cyclic CMP + H2O -> 3'-CMP + H+  (cytosol)
   Genes: WP_122141725.1 or WP_005808913.1

45. Cytidine-5'-monophosphate phosphohydrolase (rxn00363_c0), EC 3.1.3.5, 3.1.3.91
   H2O + CMP -> Phosphate + Cytidine  (cytosol)
   Genes: WP_122141725.1 or WP_005808913.1 or WP_005810696.1 or WP_122141473.1 or WP_122143179.1 or WP_005775478.1

46. GTP:cytidine 5'-phosphotransferase (rxn00369_c0), EC 2.7.1.-, 2.7.1.48
   GTP + Cytidine -> GDP + CMP + H+  (cytosol)
   Genes: WP_005807461.1

47. ATP:cytidine 5'-phosphotransferase (rxn00365_c0), EC 2.7.1.-, 2.7.1.213, 2.7.1.48
   ATP + Cytidine -> ADP + CMP + H+  (cytosol)
   Genes: WP_005807461.1

48. UTP:cytidine 5'-phosphotransferase (rxn00368_c0), EC 2.7.1.48
   UTP + Cytidine -> UDP + CMP + H+  (cytosol)
   Genes: WP_005807461.1

49. Cytidine aminohydrolase (rxn01368_c0), EC 3.5.4.5
   H2O + H+ + Cytidine -> NH3 + Uridine  (cytosol)
   Genes: WP_005809459.1

50. 2',3'-Cyclic UMP 3'-nucleotidohydrolase (rxn02522_c0), EC 3.1.4.16
   2',3'-Cyclic UMP + H2O -> 3'-UMP + H+  (cytosol)
   Genes: WP_122141725.1 or WP_005808913.1

51. hydrogen-carbonate:L-glutamine amido-ligase (ADP-forming, carbamate-phosphorylating) (rxn00414_c0), EC 6.3.5.5
   H2O + 2 ATP + L-Glutamine + H2CO3 -> 2 ADP + Phosphate + L-Glutamate + 2 H+ + Carbamoylphosphate  (cytosol)
   Genes: (WP_005811211.1 or WP_122143171.1) and WP_032538057.1

52. Carbamoyl-phosphate:L-aspartate carbamoyltransferase (rxn01018_c0), EC 2.1.3.2
   L-Aspartate + Carbamoylphosphate -> Phosphate + H+ + N-Carbamoyl-L-aspartate  (cytosol)
   Genes: WP_005777611.1 or WP_005805962.1

53. (S)-dihydroorotate:NAD+ oxidoreductase (rxn01361_c0), EC 1.3.1.14, 1.3.3.2
   NAD + S-Dihydroorotate <-> NADH + H+ + Orotate  (cytosol)
   Genes: WP_122142132.1 or WP_122142133.1

54. Orotidine-5'-phosphate:diphosphate phospho-alpha-D-ribosyl-transferase (rxn01362_c0), EC 2.4.2.10
   PRPP + Orotate -> PPi + H+ + Orotidylic acid  (cytosol)
   Genes: WP_005810767.1

55. orotidine-5'-phosphate carboxy-lyase (UMP-forming) (rxn00710_c0), EC 4.1.1.23
   Orotidylic acid + H+ -> UMP + CO2  (cytosol)
   Genes: WP_005775634.1

56. ATP:UDP phosphotransferase (rxn00117_c0), EC 2.7.4.6
   ATP + UDP <-> ADP + UTP  (cytosol)
   Genes: WP_005781616.1

57. Uridine triphosphate pyrophosphohydrolase (rxn00463_c0), EC 3.6.1.19, 3.6.1.8
   H2O + UTP -> PPi + 2 H+ + UMP  (cytosol)
   Genes: WP_005775787.1

58. UTP:L-glutamine amido-ligase (ADP-forming) (rxn00412_c0), EC 6.3.4.2
   H2O + ATP + L-Glutamine + UTP -> ADP + Phosphate + L-Glutamate + CTP + 2 H+  (cytosol)
   Genes: WP_005806541.1

59. UTP:ammonia ligase(ADP-forming) (rxn00410_c0), EC 6.3.4.2
   ATP + NH3 + UTP -> ADP + Phosphate + CTP + 2 H+  (cytosol)
   Genes: WP_005806541.1